Generated by homology with MetaCyc database (JunGeng/Microbiota-D3): type IV lipoteichoic acid biosynthesis (S. pneumoniae)
Organism: Streptococcus anginosus C238
4 reactions and 5 genes.

1. 1,2-diacylglycerol 3-alpha-glucosyltransferase;alpha-monoglucosyldiacylglycerol synthase (2.4.1.157-RXN), EC 2.4.1.337
   UDP-alpha-D-glucose + 1,2-Diacyl-sn-glycerol → 1,2-Diacyl-3-O-(alpha-D-glucopyranosyl)-sn-glycerol + H+ + UDP  (system)
   Genes: WP_003035045.1
   Rhea 17286; KEGG R02689

2. polyisoprenyl-teichoic acid--peptidoglycan teichoic acid transferase (RXN-18049)
   1,2-Diacyl-3-O-(alpha-D-glucopyranosyl)-sn-glycerol + CPD-19330 → H+ + 3-O-{{[6-O-(choline-phospho)-N-acetyl-alpha-D-galactosaminyl]-(1->3)-[6-O-(choline-phospho)-N-acetyl-beta-D-galactosaminyl]-[6-O-(phosphoribitol)]-beta-D-glucosyl-(1->3)-2-acetamido-4-amino-2,4,6-trideoxy-beta-D-galactosyl}n-(1->3)-alpha-D-glucosyl}-1,2-diacylglycerol- + di-trans,octa-cis-undecaprenyl diphosphate  (system)
   Genes: WP_003036116.1 or WP_020999464.1

3. D-alanine carrier protein:PG D-alanyltransferase (RXN-18013)
   D-Ala-DltC + L-1-PHOSPHATIDYL-GLYCEROL → 1-Phosphatidyl-2-O-D-Ala-Glycerol + ACP  (system)
   Genes: WP_003037140.1

4. D-alanine--[D-alanyl carrier protein] ligase;D-alanine--[D-alanine carrier protein] ligase (RXN-18014), EC 6.2.1.54
   ATP + D-alanine + ACP → AMP + D-Ala-DltC + diphosphate  (system)
   Genes: WP_020999890.1

Genes: WP_003037140.1, WP_020999890.1, WP_003035045.1, WP_003036116.1, WP_020999464.1